A KEGG organism pathway
Organism: Chlamydia trachomatis E/SotonE4 (Prokaryotes > Bacteria > Chlamydiota > Chlamydia) (part 1 of 3)
Projected from a reference pathway through KEGG orthologs, so not all of it need apply to this organism.

Reaction sequence 1
1) Acetyl-[acyl-carrier protein] + Malonyl-[acyl-carrier protein] <=> Acetoacetyl-[acp]. Acetyl-[acyl-carrier protein] + Malonyl-[acyl-carrier protein] <=> Acetoacetyl-[acp] + CO2 + Acyl-carrier protein (R04355, EC 2.3.1.179). Catalysed by 3-oxoacyl-[acyl-carrier-protein] synthase II: SOTONE4_00822.
2) Acetoacetyl-[acp] <=> (3R)-3-Hydroxybutanoyl-[acyl-carrier protein]. (3R)-3-Hydroxybutanoyl-[acyl-carrier protein] + NADP+ <=> Acetoacetyl-[acp] + NADPH + H+ (R04533, EC 1.1.1.100). Catalysed by 3-oxoacyl-[acyl-carrier protein] reductase: SOTONE4_00245.
3) (3R)-3-Hydroxybutanoyl-[acyl-carrier protein] <=> But-2-enoyl-[acyl-carrier protein]. (3R)-3-Hydroxybutanoyl-[acyl-carrier protein] <=> But-2-enoyl-[acyl-carrier protein] + H2O (R04428, EC 4.2.1.59). Catalysed by 3-hydroxyacyl-[acyl-carrier-protein] dehydratase: SOTONE4_00563.
4) But-2-enoyl-[acyl-carrier protein] <=> Butyryl-[acp]. Butyryl-[acp] + NAD+ <=> But-2-enoyl-[acyl-carrier protein] + NADH + H+ (R04429, EC 1.3.1.9). Catalysed by enoyl-[acyl-carrier protein] reductase I: SOTONE4_00106. Alternatively: Butyryl-[acp] + NADP+ <=> But-2-enoyl-[acyl-carrier protein] + NADPH + H+ (R04430, EC 1.3.1.10). Catalysed by enoyl-[acyl-carrier protein] reductase I: SOTONE4_00106.
5) Butyryl-[acp] + Malonyl-[acyl-carrier protein] <=> 3-Oxohexanoyl-[acp]. Butyryl-[acp] + Malonyl-[acyl-carrier protein] <=> 3-Oxohexanoyl-[acp] + CO2 + Acyl-carrier protein (R04952, EC 2.3.1.179). Catalysed by 3-oxoacyl-[acyl-carrier-protein] synthase II: SOTONE4_00822.
6) 3-Oxohexanoyl-[acp] <=> (3R)-3-Hydroxyhexanoyl-[acyl-carrier protein]. (3R)-3-Hydroxyhexanoyl-[acyl-carrier protein] + NADP+ <=> 3-Oxohexanoyl-[acp] + NADPH + H+ (R04953, EC 1.1.1.100). Catalysed by 3-oxoacyl-[acyl-carrier protein] reductase: SOTONE4_00245.
7) (3R)-3-Hydroxyhexanoyl-[acyl-carrier protein] <=> trans-Hex-2-enoyl-[acp]. (3R)-3-Hydroxyhexanoyl-[acyl-carrier protein] <=> trans-Hex-2-enoyl-[acp] + H2O (R04954, EC 4.2.1.59). Catalysed by 3-hydroxyacyl-[acyl-carrier-protein] dehydratase: SOTONE4_00563.
8) trans-Hex-2-enoyl-[acp] <=> Hexanoyl-[acp]. Hexanoyl-[acp] + NAD+ <=> trans-Hex-2-enoyl-[acp] + NADH + H+ (R04955, EC 1.3.1.9). Catalysed by enoyl-[acyl-carrier protein] reductase I: SOTONE4_00106. Alternatively: Hexanoyl-[acp] + NADP+ <=> trans-Hex-2-enoyl-[acp] + NADPH + H+ (R04956, EC 1.3.1.10). Catalysed by enoyl-[acyl-carrier protein] reductase I: SOTONE4_00106.
9) Hexanoyl-[acp] + Malonyl-[acyl-carrier protein] <=> 3-Oxooctanoyl-[acp]. Hexanoyl-[acp] + Malonyl-[acyl-carrier protein] <=> 3-Oxooctanoyl-[acp] + CO2 + Acyl-carrier protein (R04957, EC 2.3.1.179). Catalysed by 3-oxoacyl-[acyl-carrier-protein] synthase II: SOTONE4_00822.
10) 3-Oxooctanoyl-[acp] <=> (3R)-3-Hydroxyoctanoyl-[acyl-carrier protein]. (3R)-3-Hydroxyoctanoyl-[acyl-carrier protein] + NADP+ <=> 3-Oxooctanoyl-[acp] + NADPH + H+ (R04536, EC 1.1.1.100). Catalysed by 3-oxoacyl-[acyl-carrier protein] reductase: SOTONE4_00245.
11) (3R)-3-Hydroxyoctanoyl-[acyl-carrier protein] <=> trans-Oct-2-enoyl-[acp]. (3R)-3-Hydroxyoctanoyl-[acyl-carrier protein] <=> trans-Oct-2-enoyl-[acp] + H2O (R04537, EC 4.2.1.59). Catalysed by 3-hydroxyacyl-[acyl-carrier-protein] dehydratase: SOTONE4_00563.
12) trans-Oct-2-enoyl-[acp] <=> Octanoyl-[acp]. Octanoyl-[acp] + NAD+ <=> trans-Oct-2-enoyl-[acp] + NADH + H+ (R04958, EC 1.3.1.9). Catalysed by enoyl-[acyl-carrier protein] reductase I: SOTONE4_00106. Alternatively: Octanoyl-[acp] + NADP+ <=> trans-Oct-2-enoyl-[acp] + NADPH + H+ (R04959, EC 1.3.1.10). Catalysed by enoyl-[acyl-carrier protein] reductase I: SOTONE4_00106.
13) Octanoyl-[acp] + Malonyl-[acyl-carrier protein] <=> 3-Oxodecanoyl-[acp]. Octanoyl-[acp] + Malonyl-[acyl-carrier protein] <=> 3-Oxodecanoyl-[acp] + CO2 + Acyl-carrier protein (R04960, EC 2.3.1.179). Catalysed by 3-oxoacyl-[acyl-carrier-protein] synthase II: SOTONE4_00822.
14) 3-Oxodecanoyl-[acp] <=> (3R)-3-Hydroxydecanoyl-[acyl-carrier protein]. (3R)-3-Hydroxydecanoyl-[acyl-carrier protein] + NADP+ <=> 3-Oxodecanoyl-[acp] + NADPH (R04534, EC 1.1.1.100). Catalysed by 3-oxoacyl-[acyl-carrier protein] reductase: SOTONE4_00245.
15) (3R)-3-Hydroxydecanoyl-[acyl-carrier protein] <=> trans-Dec-2-enoyl-[acp]. (3R)-3-Hydroxydecanoyl-[acyl-carrier protein] <=> trans-Dec-2-enoyl-[acp] + H2O (R04535, EC 4.2.1.59). Catalysed by 3-hydroxyacyl-[acyl-carrier-protein] dehydratase: SOTONE4_00563.
16) trans-Dec-2-enoyl-[acp] <=> Decanoyl-[acp]. Decanoyl-[acp] + NAD+ <=> trans-Dec-2-enoyl-[acp] + NADH + H+ (R04961, EC 1.3.1.9). Catalysed by enoyl-[acyl-carrier protein] reductase I: SOTONE4_00106. Alternatively: Decanoyl-[acp] + NADP+ <=> trans-Dec-2-enoyl-[acp] + NADPH + H+ (R04962, EC 1.3.1.10). Catalysed by enoyl-[acyl-carrier protein] reductase I: SOTONE4_00106.
17) Decanoyl-[acp] + Malonyl-[acyl-carrier protein] <=> 3-Oxododecanoyl-[acp]. Decanoyl-[acp] + Malonyl-[acyl-carrier protein] <=> 3-Oxododecanoyl-[acp] + CO2 + Acyl-carrier protein (R04963, EC 2.3.1.179). Catalysed by 3-oxoacyl-[acyl-carrier-protein] synthase II: SOTONE4_00822.
18) 3-Oxododecanoyl-[acp] <=> (3R)-3-Hydroxydodecanoyl-[acyl-carrier protein]. (3R)-3-Hydroxydodecanoyl-[acyl-carrier protein] + NADP+ <=> 3-Oxododecanoyl-[acp] + NADPH + H+ (R04964, EC 1.1.1.100). Catalysed by 3-oxoacyl-[acyl-carrier protein] reductase: SOTONE4_00245.
19) (3R)-3-Hydroxydodecanoyl-[acyl-carrier protein] <=> trans-Dodec-2-enoyl-[acp]. (3R)-3-Hydroxydodecanoyl-[acyl-carrier protein] <=> trans-Dodec-2-enoyl-[acp] + H2O (R04965, EC 4.2.1.59). Catalysed by 3-hydroxyacyl-[acyl-carrier-protein] dehydratase: SOTONE4_00563.
20) trans-Dodec-2-enoyl-[acp] <=> Dodecanoyl-[acyl-carrier protein]. Dodecanoyl-[acyl-carrier protein] + NAD+ <=> trans-Dodec-2-enoyl-[acp] + NADH + H+ (R04724, EC 1.3.1.9). Catalysed by enoyl-[acyl-carrier protein] reductase I: SOTONE4_00106. Alternatively: Dodecanoyl-[acyl-carrier protein] + NADP+ <=> trans-Dodec-2-enoyl-[acp] + NADPH + H+ (R04725, EC 1.3.1.10). Catalysed by enoyl-[acyl-carrier protein] reductase I: SOTONE4_00106.
21) Dodecanoyl-[acyl-carrier protein] + Malonyl-[acyl-carrier protein] <=> 3-Oxotetradecanoyl-[acp]. Dodecanoyl-[acyl-carrier protein] + Malonyl-[acyl-carrier protein] <=> 3-Oxotetradecanoyl-[acp] + CO2 + Acyl-carrier protein (R04726, EC 2.3.1.179). Catalysed by 3-oxoacyl-[acyl-carrier-protein] synthase II: SOTONE4_00822.
22) 3-Oxotetradecanoyl-[acp] <=> (3R)-3-Hydroxytetradecanoyl-[acyl-carrier protein]. (3R)-3-Hydroxytetradecanoyl-[acyl-carrier protein] + NADP+ <=> 3-Oxotetradecanoyl-[acp] + NADPH + H+ (R04566, EC 1.1.1.100). Catalysed by 3-oxoacyl-[acyl-carrier protein] reductase: SOTONE4_00245.
23) (3R)-3-Hydroxytetradecanoyl-[acyl-carrier protein] <=> trans-Tetradec-2-enoyl-[acp]. (3R)-3-Hydroxytetradecanoyl-[acyl-carrier protein] <=> trans-Tetradec-2-enoyl-[acp] + H2O (R04568, EC 4.2.1.59). Catalysed by 3-hydroxyacyl-[acyl-carrier-protein] dehydratase: SOTONE4_00563.
24) trans-Tetradec-2-enoyl-[acp] <=> Tetradecanoyl-[acp]. Tetradecanoyl-[acp] + NAD+ <=> trans-Tetradec-2-enoyl-[acp] + NADH + H+ (R04966, EC 1.3.1.9). Catalysed by enoyl-[acyl-carrier protein] reductase I: SOTONE4_00106. Alternatively: Tetradecanoyl-[acp] + NADP+ <=> trans-Tetradec-2-enoyl-[acp] + NADPH + H+ (R04967, EC 1.3.1.10). Catalysed by enoyl-[acyl-carrier protein] reductase I: SOTONE4_00106.
25) Tetradecanoyl-[acp] + Malonyl-[acyl-carrier protein] <=> 3-Oxohexadecanoyl-[acp]. Tetradecanoyl-[acp] + Malonyl-[acyl-carrier protein] <=> 3-Oxohexadecanoyl-[acp] + CO2 + Acyl-carrier protein (R04968, EC 2.3.1.179). Catalysed by 3-oxoacyl-[acyl-carrier-protein] synthase II: SOTONE4_00822.
26) 3-Oxohexadecanoyl-[acp] <=> (3R)-3-Hydroxypalmitoyl-[acyl-carrier protein]. (3R)-3-Hydroxypalmitoyl-[acyl-carrier protein] + NADP+ <=> 3-Oxohexadecanoyl-[acp] + NADPH + H+ (R04543, EC 1.1.1.100). Catalysed by 3-oxoacyl-[acyl-carrier protein] reductase: SOTONE4_00245.
27) (3R)-3-Hydroxypalmitoyl-[acyl-carrier protein] <=> trans-Hexadec-2-enoyl-[acp]. (3R)-3-Hydroxypalmitoyl-[acyl-carrier protein] <=> trans-Hexadec-2-enoyl-[acp] + H2O (R04544, EC 4.2.1.59). Catalysed by 3-hydroxyacyl-[acyl-carrier-protein] dehydratase: SOTONE4_00563.
28) trans-Hexadec-2-enoyl-[acp] <=> Hexadecanoyl-[acp]. Hexadecanoyl-[acp] + NAD+ <=> trans-Hexadec-2-enoyl-[acp] + NADH + H+ (R04969, EC 1.3.1.9). Catalysed by enoyl-[acyl-carrier protein] reductase I: SOTONE4_00106. Alternatively: Hexadecanoyl-[acp] + NADP+ <=> trans-Hexadec-2-enoyl-[acp] + NADPH + H+ (R04970, EC 1.3.1.10). Catalysed by enoyl-[acyl-carrier protein] reductase I: SOTONE4_00106.

Reaction sequence 2
1) beta-D-Glucose 6-phosphate <=> D-Glucono-1,5-lactone 6-phosphate. beta-D-Glucose 6-phosphate + NADP+ <=> D-Glucono-1,5-lactone 6-phosphate + NADPH + H+ (R02736, EC 1.1.1.363, 1.1.1.49). Catalysed by glucose-6-phosphate 1-dehydrogenase: SOTONE4_00189. Alternatively: beta-D-Glucose 6-phosphate + NAD+ <=> D-Glucono-1,5-lactone 6-phosphate + NADH + H+ (R10907, EC 1.1.1.363). Catalysed by glucose-6-phosphate 1-dehydrogenase: SOTONE4_00189.
2) D-Glucono-1,5-lactone 6-phosphate <=> 6-Phospho-D-gluconate. D-Glucono-1,5-lactone 6-phosphate + H2O <=> 6-Phospho-D-gluconate (R02035, EC 3.1.1.31). Catalysed by 6-phosphogluconolactonase: SOTONE4_00190.
3) 6-Phospho-D-gluconate <=> D-Ribulose 5-phosphate. 6-Phospho-D-gluconate + NADP+ <=> D-Ribulose 5-phosphate + CO2 + NADPH + H+ (R01528, EC 1.1.1.44). Catalysed by 6-phosphogluconate dehydrogenase: SOTONE4_00067. Alternatively: 6-Phospho-D-gluconate + NAD+ <=> D-Ribulose 5-phosphate + CO2 + NADH + H+ (R10221, EC 1.1.1.343). Catalysed by 6-phosphogluconate dehydrogenase: SOTONE4_00067.
4) D-Ribulose 5-phosphate <=> D-Xylulose 5-phosphate (R01529, EC 5.1.3.1). Catalysed by ribulose-phosphate 3-epimerase: SOTONE4_00123.
5) From the product of step 3: D-Ribulose 5-phosphate <=> D-Ribose 5-phosphate. D-Ribose 5-phosphate <=> D-Ribulose 5-phosphate (R01056, EC 5.3.1.6). Catalysed by ribose 5-phosphate isomerase A: SOTONE4_00219.
6) D-Ribose 5-phosphate + D-Xylulose 5-phosphate <=> Sedoheptulose 7-phosphate + D-Glyceraldehyde 3-phosphate. Sedoheptulose 7-phosphate + D-Glyceraldehyde 3-phosphate <=> D-Ribose 5-phosphate + D-Xylulose 5-phosphate (R01641, EC 2.2.1.1). Catalysed by transketolase: SOTONE4_00801.
7) Sedoheptulose 7-phosphate + D-Glyceraldehyde 3-phosphate <=> D-Erythrose 4-phosphate + D-Fructose 6-phosphate (R08575, EC 2.2.1.2). Catalysed by transaldolase: SOTONE4_00321.
8) D-Erythrose 4-phosphate + D-Xylulose 5-phosphate <=> D-Fructose 6-phosphate + D-Glyceraldehyde 3-phosphate. D-Fructose 6-phosphate + D-Glyceraldehyde 3-phosphate <=> D-Erythrose 4-phosphate + D-Xylulose 5-phosphate (R01067, EC 2.2.1.1). Catalysed by transketolase: SOTONE4_00801.
9) D-Fructose 6-phosphate <=> alpha-D-Glucose 6-phosphate. alpha-D-Glucose 6-phosphate <=> D-Fructose 6-phosphate (R13199, EC 5.3.1.9). Catalysed by glucose-6-phosphate isomerase: SOTONE4_00397.
10) alpha-D-Glucose 6-phosphate <=> beta-D-Glucose 6-phosphate (R02739, EC 5.3.1.9). Catalysed by glucose-6-phosphate isomerase: SOTONE4_00397.

Reaction sequence 3
1) L-Glutamate <=> L-Glutamyl-tRNA(Glu). tRNA(Glu) + L-Glutamate + ATP <=> L-Glutamyl-tRNA(Glu) + Diphosphate + AMP (R05578, EC 6.1.1.17). Catalysed by glutamyl-tRNA synthetase: SOTONE4_00470.
2) L-Glutamyl-tRNA(Glu) <=> (S)-4-Amino-5-oxopentanoate. L-Glutamyl-tRNA(Glu) + NADPH + H+ <=> (S)-4-Amino-5-oxopentanoate + tRNA(Glu) + NADP+ (R04109, EC 1.2.1.70). Catalysed by glutamyl-tRNA reductase: SOTONE4_00701.
3) (S)-4-Amino-5-oxopentanoate <=> 5-Aminolevulinate. 5-Aminolevulinate <=> (S)-4-Amino-5-oxopentanoate (R02272, EC 5.4.3.8). Catalysed by glutamate-1-semialdehyde 2,1-aminomutase: SOTONE4_00216.
4) 5-Aminolevulinate <=> Porphobilinogen. 2 5-Aminolevulinate <=> Porphobilinogen + 2 H2O (R00036, EC 4.2.1.24). Catalysed by porphobilinogen synthase: SOTONE4_00669.
5) Porphobilinogen <=> Hydroxymethylbilane. 4 Porphobilinogen + H2O <=> Hydroxymethylbilane + 4 Ammonia (R00084, EC 2.5.1.61). Catalysed by hydroxymethylbilane synthase: SOTONE4_00307.
6) Hydroxymethylbilane <=> Uroporphyrinogen III. Hydroxymethylbilane <=> Uroporphyrinogen III + H2O (R03165, EC 4.2.1.75). Catalysed by uroporphyrinogen-III synthase: SOTONE4_00457.
7) Uroporphyrinogen III <=> Coproporphyrinogen III. Uroporphyrinogen III <=> Coproporphyrinogen III + 4 CO2 (R03197, EC 4.1.1.37). Catalysed by uroporphyrinogen decarboxylase: SOTONE4_00795.
8) Coproporphyrinogen III <=> Protoporphyrinogen IX. Coproporphyrinogen III + 2 S-Adenosyl-L-methionine <=> Protoporphyrinogen IX + 2 CO2 + 2 L-Methionine + 2 5'-Deoxyadenosine (R06895, EC 1.3.98.3). Catalysed by oxygen-independent coproporphyrinogen III oxidase: SOTONE4_00794.
9) Protoporphyrinogen IX <=> Protoporphyrin. Protoporphyrinogen IX + 3 Oxygen <=> Protoporphyrin + 3 Hydrogen peroxide (R03222, EC 1.3.3.4). Catalysed by protoporphyrinogen/coproporphyrinogen III oxidase: SOTONE4_00793.
10) Protoporphyrin <=> Heme. Protoporphyrin + Fe2+ <=> Heme + 2 H+ (R00310, EC 4.98.1.1). Catalysed by protoporphyrin/coproporphyrin ferrochelatase: SOTONE4_00514.

Reaction sequence 4 (genes listed for only part of it)
1) GTP <=> 2,5-Diamino-6-(5-phospho-D-ribosylamino)pyrimidin-4(3H)-one. GTP + 4 H2O <=> Formate + 2,5-Diamino-6-(5-phospho-D-ribosylamino)pyrimidin-4(3H)-one + 2 Orthophosphate (R00425, EC 3.5.4.25). Catalysed by 3,4-dihydroxy 2-butanone 4-phosphate synthase / GTP cyclohydrolase II: SOTONE4_00775.
2) 2,5-Diamino-6-(5-phospho-D-ribosylamino)pyrimidin-4(3H)-one <=> Dihydroneopterin phosphate. 2,5-Diamino-6-(5-phospho-D-ribosylamino)pyrimidin-4(3H)-one <=> Dihydroneopterin phosphate + H2O (R11072, EC 4.2.1.160). Catalysed by 2,5-diamino-6-(5-phospho-D-ribosylamino)pyrimidin-4(3H)-one isomerase/dehydratase: SOTONE4_00341.
3) Dihydroneopterin phosphate <=> 7,8-Dihydroneopterin. Reaction R04621. No gene is listed for this step.
4) 7,8-Dihydroneopterin <=> 6-(Hydroxymethyl)-7,8-dihydropterin. 7,8-Dihydroneopterin <=> Glycolaldehyde + 6-(Hydroxymethyl)-7,8-dihydropterin (R03504, EC 4.1.2.25). Catalysed by 7,8-dihydroneopterin aldolase/epimerase/oxygenase: SOTONE4_00649.
5) 6-(Hydroxymethyl)-7,8-dihydropterin <=> 6-Hydroxymethyl-7,8-dihydropterin diphosphate. ATP + 6-(Hydroxymethyl)-7,8-dihydropterin <=> AMP + 6-Hydroxymethyl-7,8-dihydropterin diphosphate (R03503, EC 2.7.6.3). Catalysed by 2-amino-4-hydroxy-6-hydroxymethyldihydropteridine diphosphokinase / dihydropteroate synthase: SOTONE4_00648.
6) From the product of step 4: 6-(Hydroxymethyl)-7,8-dihydropterin <=> Dihydropteroate. 6-(Hydroxymethyl)-7,8-dihydropterin + 4-Aminobenzoate <=> Dihydropteroate + H2O (R03066, EC 2.5.1.15). Catalysed by 2-amino-4-hydroxy-6-hydroxymethyldihydropteridine diphosphokinase / dihydropteroate synthase: SOTONE4_00648.
7) From the product of step 5: 6-Hydroxymethyl-7,8-dihydropterin diphosphate <=> Dihydropteroate. 6-Hydroxymethyl-7,8-dihydropterin diphosphate + 4-Aminobenzoate <=> Diphosphate + Dihydropteroate (R03067, EC 2.5.1.15). Catalysed by 2-amino-4-hydroxy-6-hydroxymethyldihydropteridine diphosphokinase / dihydropteroate synthase: SOTONE4_00648.
8) Dihydropteroate <=> Dihydrofolate. ATP + Dihydropteroate + L-Glutamate <=> ADP + Orthophosphate + Dihydrofolate (R02237, EC 6.3.2.12, 6.3.2.17). Catalysed by dihydrofolate synthase / folylpolyglutamate synthase: SOTONE4_00646.
9) Dihydrofolate <=> Tetrahydrofolate. Tetrahydrofolate + NAD+ <=> Dihydrofolate + NADH + H+ (R00936, EC 1.5.1.3). Catalysed by dihydrofolate reductase: SOTONE4_00647. Alternatively: Tetrahydrofolate + NADP+ <=> Dihydrofolate + NADPH + H+ (R00939, EC 1.5.1.3). Catalysed by dihydrofolate reductase: SOTONE4_00647.

Reaction sequence 5
1) ADP <=> dADP. dADP + Thioredoxin disulfide + H2O <=> Thioredoxin + ADP (R02017, EC 1.17.4.1). Catalysed by ribonucleoside-diphosphate reductase alpha chain: SOTONE4_00883; ribonucleoside-diphosphate reductase beta chain: SOTONE4_00884.
2) dADP <=> dATP. ATP + dADP <=> ADP + dATP (R01137, EC 2.7.4.6). Catalysed by nucleoside-diphosphate kinase: SOTONE4_00530.
3) New starting compound: GDP <=> dGDP. dGDP + Thioredoxin disulfide + H2O <=> GDP + Thioredoxin (R02019, EC 1.17.4.1). Catalysed by ribonucleoside-diphosphate reductase alpha chain: SOTONE4_00883; ribonucleoside-diphosphate reductase beta chain: SOTONE4_00884.
4) dGDP <=> dGTP. ATP + dGDP <=> ADP + dGTP (R01857, EC 2.7.4.6). Catalysed by nucleoside-diphosphate kinase: SOTONE4_00530.
5) New starting compound: CDP <=> dCDP. dCDP + Thioredoxin disulfide + H2O <=> Thioredoxin + CDP (R02024, EC 1.17.4.1). Catalysed by ribonucleoside-diphosphate reductase alpha chain: SOTONE4_00883; ribonucleoside-diphosphate reductase beta chain: SOTONE4_00884.
6) dCDP <=> dCTP. ATP + dCDP <=> ADP + dCTP (R02326, EC 2.7.4.6). Catalysed by nucleoside-diphosphate kinase: SOTONE4_00530.
7) New starting compound: UDP <=> dUDP. dUDP + Thioredoxin disulfide + H2O <=> Thioredoxin + UDP (R02018, EC 1.17.4.1). Catalysed by ribonucleoside-diphosphate reductase alpha chain: SOTONE4_00883; ribonucleoside-diphosphate reductase beta chain: SOTONE4_00884.
8) dUDP <=> dUTP. ATP + dUDP <=> ADP + dUTP (R02331, EC 2.7.4.6). Catalysed by nucleoside-diphosphate kinase: SOTONE4_00530.

Reaction sequence 6
1) Phosphoenolpyruvate + D-Erythrose 4-phosphate <=> 2-Dehydro-3-deoxy-D-arabino-heptonate 7-phosphate. Phosphoenolpyruvate + D-Erythrose 4-phosphate + H2O <=> 2-Dehydro-3-deoxy-D-arabino-heptonate 7-phosphate + Orthophosphate (R01826, EC 2.5.1.54). Catalysed by 3-deoxy-7-phosphoheptulonate synthase: SOTONE4_00401.
2) 2-Dehydro-3-deoxy-D-arabino-heptonate 7-phosphate <=> 3-Dehydroquinate. 2-Dehydro-3-deoxy-D-arabino-heptonate 7-phosphate <=> 3-Dehydroquinate + Orthophosphate (R03083, EC 4.2.3.4). Catalysed by 3-dehydroquinate synthase: SOTONE4_00388.
3) 3-Dehydroquinate <=> 3-Dehydroshikimate. 3-Dehydroquinate <=> 3-Dehydroshikimate + H2O (R03084, EC 4.2.1.10). Catalysed by 3-dehydroquinate dehydratase / shikimate dehydrogenase: SOTONE4_00389.
4) 3-Dehydroshikimate <=> Shikimate. Shikimate + NADP+ <=> 3-Dehydroshikimate + NADPH + H+ (R02413, EC 1.1.1.25). Catalysed by 3-dehydroquinate dehydratase / shikimate dehydrogenase: SOTONE4_00389.
5) Shikimate <=> Shikimate 3-phosphate. ATP + Shikimate <=> ADP + Shikimate 3-phosphate (R02412, EC 2.7.1.71). Catalysed by shikimate kinase: SOTONE4_00386.
6) Shikimate 3-phosphate <=> 5-O-(1-Carboxyvinyl)-3-phosphoshikimate. Phosphoenolpyruvate + Shikimate 3-phosphate <=> Orthophosphate + 5-O-(1-Carboxyvinyl)-3-phosphoshikimate (R03460, EC 2.5.1.19). Catalysed by 3-phosphoshikimate 1-carboxyvinyltransferase: SOTONE4_00385.
7) 5-O-(1-Carboxyvinyl)-3-phosphoshikimate <=> Chorismate. 5-O-(1-Carboxyvinyl)-3-phosphoshikimate <=> Chorismate + Orthophosphate (R01714, EC 4.2.3.5). Catalysed by chorismate synthase: SOTONE4_00387.

Reaction sequence 7
1) D-Fructose 6-phosphate <=> D-Glucosamine 6-phosphate. L-Glutamine + D-Fructose 6-phosphate <=> L-Glutamate + D-Glucosamine 6-phosphate (R00768, EC 2.6.1.16). Catalysed by glutamine---fructose-6-phosphate transaminase (isomerizing): SOTONE4_00871.
2) D-Glucosamine 6-phosphate <=> alpha-D-Glucosamine 1-phosphate. alpha-D-Glucosamine 1-phosphate <=> D-Glucosamine 6-phosphate (R02060, EC 5.4.2.10). Catalysed by phosphoglucosamine mutase: SOTONE4_00870.
3) alpha-D-Glucosamine 1-phosphate <=> N-Acetyl-alpha-D-glucosamine 1-phosphate. Acetyl-CoA + alpha-D-Glucosamine 1-phosphate <=> CoA + N-Acetyl-alpha-D-glucosamine 1-phosphate (R05332, EC 2.3.1.157). Catalysed by bifunctional UDP-N-acetylglucosamine pyrophosphorylase / glucosamine-1-phosphate N-acetyltransferase: SOTONE4_00664.
4) N-Acetyl-alpha-D-glucosamine 1-phosphate <=> UDP-N-acetyl-alpha-D-glucosamine. UTP + N-Acetyl-alpha-D-glucosamine 1-phosphate <=> Diphosphate + UDP-N-acetyl-alpha-D-glucosamine (R00416, EC 2.7.7.23). Catalysed by UDP-N-acetylglucosamine/UDP-N-acetylgalactosamine diphosphorylase: SOTONE4_00759; bifunctional UDP-N-acetylglucosamine pyrophosphorylase / glucosamine-1-phosphate N-acetyltransferase: SOTONE4_00664.
5) UDP-N-acetyl-alpha-D-glucosamine <=> UDP-N-acetyl-3-(1-carboxyvinyl)-D-glucosamine. Phosphoenolpyruvate + UDP-N-acetyl-alpha-D-glucosamine <=> UDP-N-acetyl-3-(1-carboxyvinyl)-D-glucosamine + Orthophosphate (R00660, EC 2.5.1.7). Catalysed by UDP-N-acetylglucosamine 1-carboxyvinyltransferase: SOTONE4_00480.
6) UDP-N-acetyl-3-(1-carboxyvinyl)-D-glucosamine <=> UDP-N-acetylmuramate. UDP-N-acetylmuramate + NAD+ <=> UDP-N-acetyl-3-(1-carboxyvinyl)-D-glucosamine + NADH + H+ (R03191, EC 1.3.1.98). Catalysed by UDP-N-acetylmuramate dehydrogenase: SOTONE4_00888. Alternatively: UDP-N-acetylmuramate + NADP+ <=> UDP-N-acetyl-3-(1-carboxyvinyl)-D-glucosamine + NADPH + H+ (R03192, EC 1.3.1.98). Catalysed by UDP-N-acetylmuramate dehydrogenase: SOTONE4_00888.

Reaction sequence 8
1) Glycerone phosphate <=> D-Glyceraldehyde 3-phosphate. D-Glyceraldehyde 3-phosphate <=> Glycerone phosphate (R01015, EC 5.3.1.1). Catalysed by triosephosphate isomerase (TIM): SOTONE4_00342.
2) D-Glyceraldehyde 3-phosphate <=> 3-Phospho-D-glyceroyl phosphate. D-Glyceraldehyde 3-phosphate + Orthophosphate + NAD+ <=> 3-Phospho-D-glyceroyl phosphate + NADH + H+ (R01061, EC 1.2.1.12). Catalysed by glyceraldehyde 3-phosphate dehydrogenase (phosphorylating): SOTONE4_00536.
3) 3-Phospho-D-glyceroyl phosphate <=> 3-Phospho-D-glycerate. ATP + 3-Phospho-D-glycerate <=> ADP + 3-Phospho-D-glyceroyl phosphate (R01512, EC 2.7.2.3). Catalysed by phosphoglycerate kinase: SOTONE4_00736.
4) 3-Phospho-D-glycerate <=> 2-Phospho-D-glycerate. 2-Phospho-D-glycerate <=> 3-Phospho-D-glycerate (R01518, EC 5.4.2.11). Catalysed by 2,3-bisphosphoglycerate-dependent phosphoglycerate mutase: SOTONE4_00766.
5) 2-Phospho-D-glycerate <=> Phosphoenolpyruvate. 2-Phospho-D-glycerate <=> Phosphoenolpyruvate + H2O (R00658, EC 4.2.1.11). Catalysed by enolase 1/2/3: SOTONE4_00619.
6) Phosphoenolpyruvate <=> Pyruvate. ATP + Pyruvate <=> ADP + Phosphoenolpyruvate (R00200, EC 2.7.1.40). Catalysed by pyruvate kinase: SOTONE4_00347.

Reaction sequence 9
1) UMP <=> UDP. ATP + UMP <=> ADP + UDP (R00158, EC 2.7.4.22). Catalysed by uridylate kinase: SOTONE4_00720.
2) UDP <=> UTP. ATP + UDP <=> ADP + UTP (R00156, EC 2.7.4.6). Catalysed by nucleoside-diphosphate kinase: SOTONE4_00530.
3) UTP <=> CTP. ATP + UTP + Ammonia <=> ADP + Orthophosphate + CTP (R00571, EC 6.3.4.2). Catalysed by CTP synthase: SOTONE4_00187. Alternatively: ATP + UTP + L-Glutamine + H2O <=> ADP + Orthophosphate + CTP + L-Glutamate (R00573, EC 6.3.4.2). Catalysed by CTP synthase: SOTONE4_00187.
4) CTP <=> CDP. ATP + CDP <=> ADP + CTP (R00570, EC 2.7.4.6). Catalysed by nucleoside-diphosphate kinase: SOTONE4_00530.

Reaction sequence 10
1) 2-Oxoglutarate + Enzyme N6-(lipoyl)lysine => [Dihydrolipoyllysine-residue succinyltransferase] S-succinyldihydrolipoyllysine. 2-Oxoglutarate + Thiamin diphosphate <=> 3-Carboxy-1-hydroxypropyl-ThPP + CO2 (R00621, EC 1.2.4.2). Catalysed by 2-oxoglutarate dehydrogenase E1 component: SOTONE4_00057. Then: 3-Carboxy-1-hydroxypropyl-ThPP + Enzyme N6-(lipoyl)lysine <=> [Dihydrolipoyllysine-residue succinyltransferase] S-succinyldihydrolipoyllysine + Thiamin diphosphate (R03316, EC 1.2.4.2). Catalysed by 2-oxoglutarate dehydrogenase E1 component: SOTONE4_00057. Alternatively: 2-Oxoglutarate + Enzyme N6-(lipoyl)lysine <=> [Dihydrolipoyllysine-residue succinyltransferase] S-succinyldihydrolipoyllysine + CO2 (R01700, EC 1.2.4.2). Catalysed by 2-oxoglutarate dehydrogenase E1 component: SOTONE4_00057.
2) [Dihydrolipoyllysine-residue succinyltransferase] S-succinyldihydrolipoyllysine => Succinyl-CoA + Enzyme N6-(dihydrolipoyl)lysine. Succinyl-CoA + Enzyme N6-(dihydrolipoyl)lysine <=> CoA + [Dihydrolipoyllysine-residue succinyltransferase] S-succinyldihydrolipoyllysine (R02570, EC 2.3.1.61). Catalysed by 2-oxoglutarate dehydrogenase E2 component (dihydrolipoamide succinyltransferase): SOTONE4_00058, SOTONE4_00420.
3) Enzyme N6-(dihydrolipoyl)lysine <=> Enzyme N6-(lipoyl)lysine. Enzyme N6-(dihydrolipoyl)lysine + NAD+ <=> Enzyme N6-(lipoyl)lysine + NADH + H+ (R07618, EC 1.8.1.4). Catalysed by dihydrolipoyl dehydrogenase: SOTONE4_00589.
4) Succinyl-CoA <=> Succinate. ATP + Succinate + CoA <=> ADP + Orthophosphate + Succinyl-CoA (R00405, EC 6.2.1.5). Catalysed by succinyl-CoA synthetase alpha subunit: SOTONE4_00878; succinyl-CoA synthetase beta subunit: SOTONE4_00877.
5) Succinate <=> Fumarate. Quinone + Succinate <=> Hydroquinone + Fumarate (R02164, EC 1.3.5.1). Catalysed by succinate dehydrogenase flavoprotein subunit: SOTONE4_00624; succinate dehydrogenase iron-sulfur subunit: SOTONE4_00623; succinate dehydrogenase cytochrome b subunit: SOTONE4_00626.
6) Fumarate <=> (S)-Malate. (S)-Malate <=> Fumarate + H2O (R01082, EC 4.2.1.2). Catalysed by fumarate hydratase, class II: SOTONE4_00914.
7) (S)-Malate <=> Oxaloacetate. (S)-Malate + NAD+ <=> Oxaloacetate + NADH + H+ (R00342, EC 1.1.1.37). Catalysed by malate dehydrogenase: SOTONE4_00395.

Reaction sequence 11 (genes listed for only part of it)
1) Acetyl-CoA <=> Malonyl-CoA. ATP + Acetyl-CoA + HCO3- <=> ADP + Orthophosphate + Malonyl-CoA (R00742, EC 6.4.1.2). Catalysed by acetyl-CoA carboxylase, biotin carboxylase subunit: SOTONE4_00126; acetyl-CoA carboxylase carboxyl transferase subunit alpha: SOTONE4_00273; acetyl-CoA carboxylase carboxyl transferase subunit beta: SOTONE4_00301; acetyl-CoA carboxylase biotin carboxyl carrier protein: SOTONE4_00125.
2) Malonyl-CoA <=> Malonyl-[acyl-carrier protein]. Malonyl-CoA + Acyl-carrier protein <=> CoA + Malonyl-[acyl-carrier protein] (R01626, EC 2.3.1.39). Catalysed by [acyl-carrier-protein] S-malonyltransferase: SOTONE4_00246.
3) From the substrate of step 1: Acetyl-CoA <=> Acetyl-[acyl-carrier protein]. Reaction R01624. No gene is listed for this step.
4) Acetyl-[acyl-carrier protein] + Malonyl-[acyl-carrier protein] <=> Acetoacetyl-[acp]. Reaction R04355 (SOTONE4_00822), as in step 1 of reaction sequence 1.
Alternative to steps 3-4: Acetyl-CoA + Malonyl-[acyl-carrier protein] <=> Acetoacetyl-[acp]. Acetyl-CoA + Malonyl-[acyl-carrier protein] <=> Acetoacetyl-[acp] + CoA + CO2 (R10707, EC 2.3.1.180). Catalysed by 3-oxoacyl-[acyl-carrier-protein] synthase III: SOTONE4_00247.

Reaction sequence 12
1) Phosphatidate <=> CDP-diacylglycerol. CTP + Phosphatidate <=> Diphosphate + CDP-diacylglycerol (R01799, EC 2.7.7.41). Catalysed by phosphatidate cytidylyltransferase: SOTONE4_00476.
2) CDP-diacylglycerol <=> Phosphatidylserine. CDP-diacylglycerol + L-Serine <=> CMP + Phosphatidylserine (R01800, EC 2.7.8.8). Catalysed by CDP-diacylglycerol---serine O-phosphatidyltransferase: SOTONE4_00882.
3) Phosphatidylserine <=> Phosphatidylethanolamine. Phosphatidylserine <=> Phosphatidylethanolamine + CO2 (R02055, EC 4.1.1.65). Catalysed by phosphatidylserine decarboxylase: SOTONE4_00742.

Reaction sequence 13 (genes listed for only part of it)
1) D-Glucose 1-phosphate <=> UDP-glucose. Reaction R00289. No gene is listed for this step.
2) UDP-glucose <=> Amylose. Reaction R00292. No gene is listed for this step.
3) From the substrate of step 1: D-Glucose 1-phosphate <=> ADP-glucose. ATP + D-Glucose 1-phosphate <=> Diphosphate + ADP-glucose (R00948, EC 2.7.7.27). Catalysed by glucose-1-phosphate adenylyltransferase: SOTONE4_00518.
4) ADP-glucose <=> Amylose. ADP-glucose + Amylose <=> ADP + Amylose (R02421, EC 2.4.1.21). Catalysed by starch synthase: SOTONE4_00849.
5) Amylose <=> Starch (R02110, EC 2.4.1.18). Catalysed by 1,4-alpha-glucan branching enzyme: SOTONE4_00927.

Reaction sequence 14 (genes listed for only part of it)
1) CO2 + D-Ribulose 1,5-bisphosphate <=> 3-Phospho-D-glycerate. Reaction R00024. No gene is listed for this step.
2) 3-Phospho-D-glycerate <=> 3-Phospho-D-glyceroyl phosphate. Reaction R01512 (SOTONE4_00736), as in step 3 of reaction sequence 8.
3) 3-Phospho-D-glyceroyl phosphate <=> D-Glyceraldehyde 3-phosphate. Reaction R01061 (SOTONE4_00536), as in step 2 of reaction sequence 8.
4) D-Glyceraldehyde 3-phosphate <=> Glycerone phosphate. Reaction R01015 (SOTONE4_00342), as in step 1 of reaction sequence 8.
5) D-Glyceraldehyde 3-phosphate + Glycerone phosphate <=> D-Fructose 1,6-bisphosphate. D-Fructose 1,6-bisphosphate <=> Glycerone phosphate + D-Glyceraldehyde 3-phosphate (R01068, EC 4.1.2.13). Catalysed by fructose-bisphosphate aldolase, class I: SOTONE4_00221.
6) D-Fructose 1,6-bisphosphate <=> D-Fructose 6-phosphate. Reaction R00762. No gene is listed for this step.

The pathway described above: Metabolic pathways - Chlamydia trachomatis E/SotonE4
KEGG pathway ctre01100
Class: Pathway map
